# Metabolic pathways - Burkholderia thailandensis 2002721723 (part 1 of 10)
KEGG pathway btq01100
Organism: Burkholderia thailandensis 2002721723 (Prokaryotes > Bacteria > Betaproteobacteria > Burkholderia)
Projected from a reference pathway through KEGG orthologs, so not all of it need apply to this organism.
Class: Pathway map

## Fatty acid biosynthesis, elongation (module M00083, complete in this genome)
Step 1: Acetyl-[acyl-carrier protein] + Malonyl-[acyl-carrier protein] <=> Acetoacetyl-[acp]. Acetyl-[acyl-carrier protein] + Malonyl-[acyl-carrier protein] <=> Acetoacetyl-[acp] + CO2 + Acyl-carrier protein (R04355, EC 2.3.1.179). Catalysed by 3-oxoacyl-[acyl-carrier-protein] synthase II: fabF (BTQ_2200).
Step 2: Acetoacetyl-[acp] <=> (3R)-3-Hydroxybutanoyl-[acyl-carrier protein]. (3R)-3-Hydroxybutanoyl-[acyl-carrier protein] + NADP+ <=> Acetoacetyl-[acp] + NADPH + H+ (R04533, EC 1.1.1.100). Catalysed by 3-oxoacyl-[acyl-carrier protein] reductase: BTQ_1039, fabG (BTQ_2202), BTQ_3613, BTQ_4438, BTQ_4825, BTQ_893.
Step 3: (3R)-3-Hydroxybutanoyl-[acyl-carrier protein] <=> But-2-enoyl-[acyl-carrier protein]. (3R)-3-Hydroxybutanoyl-[acyl-carrier protein] <=> But-2-enoyl-[acyl-carrier protein] + H2O (R04428, EC 4.2.1.59). Catalysed by 3-hydroxyacyl-[acyl-carrier-protein] dehydratase: fabZ (BTQ_1872).
Step 4: But-2-enoyl-[acyl-carrier protein] <=> Butyryl-[acp]. Butyryl-[acp] + NAD+ <=> But-2-enoyl-[acyl-carrier protein] + NADH + H+ (R04429, EC 1.3.1.9). Catalysed by enoyl-[acyl-carrier protein] reductase I: fabI (BTQ_1933), fabI (BTQ_4985); enoyl-[acyl-carrier protein] reductase / trans-2-enoyl-CoA reductase (NAD+): BTQ_1352. Alternatively: Butyryl-[acp] + NADP+ <=> But-2-enoyl-[acyl-carrier protein] + NADPH + H+ (R04430, EC 1.3.1.10). Catalysed by enoyl-[acyl-carrier protein] reductase I: fabI.
Step 5: Butyryl-[acp] + Malonyl-[acyl-carrier protein] <=> 3-Oxohexanoyl-[acp]. Butyryl-[acp] + Malonyl-[acyl-carrier protein] <=> 3-Oxohexanoyl-[acp] + CO2 + Acyl-carrier protein (R04952, EC 2.3.1.179). Catalysed by 3-oxoacyl-[acyl-carrier-protein] synthase II: fabF.
Step 6: 3-Oxohexanoyl-[acp] <=> (3R)-3-Hydroxyhexanoyl-[acyl-carrier protein]. (3R)-3-Hydroxyhexanoyl-[acyl-carrier protein] + NADP+ <=> 3-Oxohexanoyl-[acp] + NADPH + H+ (R04953, EC 1.1.1.100). Catalysed by 3-oxoacyl-[acyl-carrier protein] reductase: BTQ_1039, fabG, BTQ_3613, BTQ_4438, BTQ_4825, BTQ_893.
Step 7: (3R)-3-Hydroxyhexanoyl-[acyl-carrier protein] <=> trans-Hex-2-enoyl-[acp]. (3R)-3-Hydroxyhexanoyl-[acyl-carrier protein] <=> trans-Hex-2-enoyl-[acp] + H2O (R04954, EC 4.2.1.59). Catalysed by 3-hydroxyacyl-[acyl-carrier-protein] dehydratase: fabZ.
Step 8: trans-Hex-2-enoyl-[acp] <=> Hexanoyl-[acp]. Hexanoyl-[acp] + NAD+ <=> trans-Hex-2-enoyl-[acp] + NADH + H+ (R04955, EC 1.3.1.9). Catalysed by enoyl-[acyl-carrier protein] reductase I: fabI; enoyl-[acyl-carrier protein] reductase / trans-2-enoyl-CoA reductase (NAD+): BTQ_1352. Alternatively: Hexanoyl-[acp] + NADP+ <=> trans-Hex-2-enoyl-[acp] + NADPH + H+ (R04956, EC 1.3.1.10). Catalysed by enoyl-[acyl-carrier protein] reductase I: fabI.
Step 9: Hexanoyl-[acp] + Malonyl-[acyl-carrier protein] <=> 3-Oxooctanoyl-[acp]. Hexanoyl-[acp] + Malonyl-[acyl-carrier protein] <=> 3-Oxooctanoyl-[acp] + CO2 + Acyl-carrier protein (R04957, EC 2.3.1.179). Catalysed by 3-oxoacyl-[acyl-carrier-protein] synthase II: fabF.
Step 10: 3-Oxooctanoyl-[acp] <=> (3R)-3-Hydroxyoctanoyl-[acyl-carrier protein]. (3R)-3-Hydroxyoctanoyl-[acyl-carrier protein] + NADP+ <=> 3-Oxooctanoyl-[acp] + NADPH + H+ (R04536, EC 1.1.1.100). Catalysed by 3-oxoacyl-[acyl-carrier protein] reductase: BTQ_1039, fabG, BTQ_3613, BTQ_4438, BTQ_4825, BTQ_893.
Step 11: (3R)-3-Hydroxyoctanoyl-[acyl-carrier protein] <=> trans-Oct-2-enoyl-[acp]. (3R)-3-Hydroxyoctanoyl-[acyl-carrier protein] <=> trans-Oct-2-enoyl-[acp] + H2O (R04537, EC 4.2.1.59). Catalysed by 3-hydroxyacyl-[acyl-carrier-protein] dehydratase: fabZ.
Step 12: trans-Oct-2-enoyl-[acp] <=> Octanoyl-[acp]. Octanoyl-[acp] + NAD+ <=> trans-Oct-2-enoyl-[acp] + NADH + H+ (R04958, EC 1.3.1.9). Catalysed by enoyl-[acyl-carrier protein] reductase I: fabI; enoyl-[acyl-carrier protein] reductase / trans-2-enoyl-CoA reductase (NAD+): BTQ_1352. Alternatively: Octanoyl-[acp] + NADP+ <=> trans-Oct-2-enoyl-[acp] + NADPH + H+ (R04959, EC 1.3.1.10). Catalysed by enoyl-[acyl-carrier protein] reductase I: fabI.
Step 13: Octanoyl-[acp] + Malonyl-[acyl-carrier protein] <=> 3-Oxodecanoyl-[acp]. Octanoyl-[acp] + Malonyl-[acyl-carrier protein] <=> 3-Oxodecanoyl-[acp] + CO2 + Acyl-carrier protein (R04960, EC 2.3.1.179). Catalysed by 3-oxoacyl-[acyl-carrier-protein] synthase II: fabF.
Step 14: 3-Oxodecanoyl-[acp] <=> (3R)-3-Hydroxydecanoyl-[acyl-carrier protein]. (3R)-3-Hydroxydecanoyl-[acyl-carrier protein] + NADP+ <=> 3-Oxodecanoyl-[acp] + NADPH (R04534, EC 1.1.1.100). Catalysed by 3-oxoacyl-[acyl-carrier protein] reductase: BTQ_1039, fabG, BTQ_3613, BTQ_4438, BTQ_4825, BTQ_893.
Step 15: (3R)-3-Hydroxydecanoyl-[acyl-carrier protein] <=> trans-Dec-2-enoyl-[acp]. (3R)-3-Hydroxydecanoyl-[acyl-carrier protein] <=> trans-Dec-2-enoyl-[acp] + H2O (R04535, EC 4.2.1.59). Catalysed by 3-hydroxyacyl-[acyl-carrier-protein] dehydratase: fabZ.
Step 16: trans-Dec-2-enoyl-[acp] <=> Decanoyl-[acp]. Decanoyl-[acp] + NAD+ <=> trans-Dec-2-enoyl-[acp] + NADH + H+ (R04961, EC 1.3.1.9). Catalysed by enoyl-[acyl-carrier protein] reductase I: fabI; enoyl-[acyl-carrier protein] reductase / trans-2-enoyl-CoA reductase (NAD+): BTQ_1352. Alternatively: Decanoyl-[acp] + NADP+ <=> trans-Dec-2-enoyl-[acp] + NADPH + H+ (R04962, EC 1.3.1.10). Catalysed by enoyl-[acyl-carrier protein] reductase I: fabI.
Step 17: Decanoyl-[acp] + Malonyl-[acyl-carrier protein] <=> 3-Oxododecanoyl-[acp]. Decanoyl-[acp] + Malonyl-[acyl-carrier protein] <=> 3-Oxododecanoyl-[acp] + CO2 + Acyl-carrier protein (R04963, EC 2.3.1.179). Catalysed by 3-oxoacyl-[acyl-carrier-protein] synthase II: fabF.
Step 18: 3-Oxododecanoyl-[acp] <=> (3R)-3-Hydroxydodecanoyl-[acyl-carrier protein]. (3R)-3-Hydroxydodecanoyl-[acyl-carrier protein] + NADP+ <=> 3-Oxododecanoyl-[acp] + NADPH + H+ (R04964, EC 1.1.1.100). Catalysed by 3-oxoacyl-[acyl-carrier protein] reductase: BTQ_1039, fabG, BTQ_3613, BTQ_4438, BTQ_4825, BTQ_893.
Step 19: (3R)-3-Hydroxydodecanoyl-[acyl-carrier protein] <=> trans-Dodec-2-enoyl-[acp]. (3R)-3-Hydroxydodecanoyl-[acyl-carrier protein] <=> trans-Dodec-2-enoyl-[acp] + H2O (R04965, EC 4.2.1.59). Catalysed by 3-hydroxyacyl-[acyl-carrier-protein] dehydratase: fabZ.
Step 20: trans-Dodec-2-enoyl-[acp] <=> Dodecanoyl-[acyl-carrier protein]. Dodecanoyl-[acyl-carrier protein] + NAD+ <=> trans-Dodec-2-enoyl-[acp] + NADH + H+ (R04724, EC 1.3.1.9). Catalysed by enoyl-[acyl-carrier protein] reductase I: fabI; enoyl-[acyl-carrier protein] reductase / trans-2-enoyl-CoA reductase (NAD+): BTQ_1352. Alternatively: Dodecanoyl-[acyl-carrier protein] + NADP+ <=> trans-Dodec-2-enoyl-[acp] + NADPH + H+ (R04725, EC 1.3.1.10). Catalysed by enoyl-[acyl-carrier protein] reductase I: fabI.
Step 21: Dodecanoyl-[acyl-carrier protein] + Malonyl-[acyl-carrier protein] <=> 3-Oxotetradecanoyl-[acp]. Dodecanoyl-[acyl-carrier protein] + Malonyl-[acyl-carrier protein] <=> 3-Oxotetradecanoyl-[acp] + CO2 + Acyl-carrier protein (R04726, EC 2.3.1.179). Catalysed by 3-oxoacyl-[acyl-carrier-protein] synthase II: fabF.
Step 22: 3-Oxotetradecanoyl-[acp] <=> (3R)-3-Hydroxytetradecanoyl-[acyl-carrier protein]. (3R)-3-Hydroxytetradecanoyl-[acyl-carrier protein] + NADP+ <=> 3-Oxotetradecanoyl-[acp] + NADPH + H+ (R04566, EC 1.1.1.100). Catalysed by 3-oxoacyl-[acyl-carrier protein] reductase: BTQ_1039, fabG, BTQ_3613, BTQ_4438, BTQ_4825, BTQ_893.
Step 23: (3R)-3-Hydroxytetradecanoyl-[acyl-carrier protein] <=> trans-Tetradec-2-enoyl-[acp]. (3R)-3-Hydroxytetradecanoyl-[acyl-carrier protein] <=> trans-Tetradec-2-enoyl-[acp] + H2O (R04568, EC 4.2.1.59). Catalysed by 3-hydroxyacyl-[acyl-carrier-protein] dehydratase: fabZ.
Step 24: trans-Tetradec-2-enoyl-[acp] <=> Tetradecanoyl-[acp]. Tetradecanoyl-[acp] + NAD+ <=> trans-Tetradec-2-enoyl-[acp] + NADH + H+ (R04966, EC 1.3.1.9). Catalysed by enoyl-[acyl-carrier protein] reductase I: fabI; enoyl-[acyl-carrier protein] reductase / trans-2-enoyl-CoA reductase (NAD+): BTQ_1352. Alternatively: Tetradecanoyl-[acp] + NADP+ <=> trans-Tetradec-2-enoyl-[acp] + NADPH + H+ (R04967, EC 1.3.1.10). Catalysed by enoyl-[acyl-carrier protein] reductase I: fabI.
Step 25: Tetradecanoyl-[acp] + Malonyl-[acyl-carrier protein] <=> 3-Oxohexadecanoyl-[acp]. Tetradecanoyl-[acp] + Malonyl-[acyl-carrier protein] <=> 3-Oxohexadecanoyl-[acp] + CO2 + Acyl-carrier protein (R04968, EC 2.3.1.179). Catalysed by 3-oxoacyl-[acyl-carrier-protein] synthase II: fabF.
Step 26: 3-Oxohexadecanoyl-[acp] <=> (3R)-3-Hydroxypalmitoyl-[acyl-carrier protein]. (3R)-3-Hydroxypalmitoyl-[acyl-carrier protein] + NADP+ <=> 3-Oxohexadecanoyl-[acp] + NADPH + H+ (R04543, EC 1.1.1.100). Catalysed by 3-oxoacyl-[acyl-carrier protein] reductase: BTQ_1039, fabG, BTQ_3613, BTQ_4438, BTQ_4825, BTQ_893.
Step 27: (3R)-3-Hydroxypalmitoyl-[acyl-carrier protein] <=> trans-Hexadec-2-enoyl-[acp]. (3R)-3-Hydroxypalmitoyl-[acyl-carrier protein] <=> trans-Hexadec-2-enoyl-[acp] + H2O (R04544, EC 4.2.1.59). Catalysed by 3-hydroxyacyl-[acyl-carrier-protein] dehydratase: fabZ.
Step 28: trans-Hexadec-2-enoyl-[acp] <=> Hexadecanoyl-[acp]. Hexadecanoyl-[acp] + NAD+ <=> trans-Hexadec-2-enoyl-[acp] + NADH + H+ (R04969, EC 1.3.1.9). Catalysed by enoyl-[acyl-carrier protein] reductase I: fabI; enoyl-[acyl-carrier protein] reductase / trans-2-enoyl-CoA reductase (NAD+): BTQ_1352. Alternatively: Hexadecanoyl-[acp] + NADP+ <=> trans-Hexadec-2-enoyl-[acp] + NADPH + H+ (R04970, EC 1.3.1.10). Catalysed by enoyl-[acyl-carrier protein] reductase I: fabI.

## beta-Oxidation (module M00087, complete in this genome)
Step 1: Palmitoyl-CoA <=> trans-Hexadec-2-enoyl-CoA. Palmitoyl-CoA + FAD <=> trans-Hexadec-2-enoyl-CoA + FADH2 (R01279, EC 1.3.8.7). Catalysed by acyl-CoA dehydrogenase: BTQ_1107, BTQ_1558, BTQ_3586, BTQ_3600, BTQ_3813, BTQ_553.
Step 2: trans-Hexadec-2-enoyl-CoA <=> (S)-3-Hydroxyhexadecanoyl-CoA. (S)-3-Hydroxyhexadecanoyl-CoA <=> trans-Hexadec-2-enoyl-CoA + H2O (R04738, EC 4.2.1.17). Catalysed by enoyl-CoA hydratase: BTQ_2834; 3-hydroxyacyl-CoA dehydrogenase / enoyl-CoA hydratase / 3-hydroxybutyryl-CoA epimerase: BTQ_81.
Step 3: (S)-3-Hydroxyhexadecanoyl-CoA <=> 3-Oxopalmitoyl-CoA. (S)-3-Hydroxyhexadecanoyl-CoA + NAD+ <=> 3-Oxopalmitoyl-CoA + NADH + H+ (R04737, EC 1.1.1.35). Catalysed by 3-hydroxyacyl-CoA dehydrogenase / enoyl-CoA hydratase / 3-hydroxybutyryl-CoA epimerase: BTQ_81; 3-hydroxyacyl-CoA dehydrogenase: BTQ_1773, BTQ_414, BTQ_587.
Step 4: 3-Oxopalmitoyl-CoA <=> Tetradecanoyl-CoA + Acetyl-CoA. Tetradecanoyl-CoA + Acetyl-CoA <=> CoA + 3-Oxopalmitoyl-CoA (R03991, EC 2.3.1.16). Catalysed by acetyl-CoA acyltransferase: BTQ_588.
Step 5: Tetradecanoyl-CoA <=> trans-Tetradec-2-enoyl-CoA. Tetradecanoyl-CoA + FAD <=> trans-Tetradec-2-enoyl-CoA + FADH2 (R03990, EC 1.3.8.7). Catalysed by acyl-CoA dehydrogenase: BTQ_1107, BTQ_1558, BTQ_3586, BTQ_3600, BTQ_3813, BTQ_553.
Step 6: trans-Tetradec-2-enoyl-CoA <=> (S)-3-Hydroxytetradecanoyl-CoA. (S)-3-Hydroxytetradecanoyl-CoA <=> trans-Tetradec-2-enoyl-CoA + H2O (R04740, EC 4.2.1.17). Catalysed by enoyl-CoA hydratase: BTQ_2834; 3-hydroxyacyl-CoA dehydrogenase / enoyl-CoA hydratase / 3-hydroxybutyryl-CoA epimerase: BTQ_81.
Step 7: (S)-3-Hydroxytetradecanoyl-CoA <=> 3-Oxotetradecanoyl-CoA. (S)-3-Hydroxytetradecanoyl-CoA + NAD+ <=> 3-Oxotetradecanoyl-CoA + NADH (R04739, EC 1.1.1.35). Catalysed by 3-hydroxyacyl-CoA dehydrogenase / enoyl-CoA hydratase / 3-hydroxybutyryl-CoA epimerase: BTQ_81; 3-hydroxyacyl-CoA dehydrogenase: BTQ_1773, BTQ_414, BTQ_587.
Step 8: 3-Oxotetradecanoyl-CoA <=> Lauroyl-CoA + Acetyl-CoA. Lauroyl-CoA + Acetyl-CoA <=> CoA + 3-Oxotetradecanoyl-CoA (R03858, EC 2.3.1.16). Catalysed by acetyl-CoA acyltransferase: BTQ_588.
Step 9: Lauroyl-CoA <=> 2-trans-Dodecenoyl-CoA. Lauroyl-CoA + FAD <=> 2-trans-Dodecenoyl-CoA + FADH2 (R03857, EC 1.3.8.7). Catalysed by acyl-CoA dehydrogenase: BTQ_1107, BTQ_1558, BTQ_3586, BTQ_3600, BTQ_3813, BTQ_553.
Step 10: 2-trans-Dodecenoyl-CoA <=> (S)-3-Hydroxydodecanoyl-CoA. (S)-3-Hydroxydodecanoyl-CoA <=> 2-trans-Dodecenoyl-CoA + H2O (R04170, EC 4.2.1.17). Catalysed by enoyl-CoA hydratase: BTQ_2834; 3-hydroxyacyl-CoA dehydrogenase / enoyl-CoA hydratase / 3-hydroxybutyryl-CoA epimerase: BTQ_81.
Step 11: (S)-3-Hydroxydodecanoyl-CoA <=> 3-Oxododecanoyl-CoA. (S)-3-Hydroxydodecanoyl-CoA + NAD+ <=> 3-Oxododecanoyl-CoA + NADH + H+ (R04741, EC 1.1.1.35). Catalysed by 3-hydroxyacyl-CoA dehydrogenase / enoyl-CoA hydratase / 3-hydroxybutyryl-CoA epimerase: BTQ_81; 3-hydroxyacyl-CoA dehydrogenase: BTQ_1773, BTQ_414, BTQ_587.
Step 12: 3-Oxododecanoyl-CoA <=> Decanoyl-CoA + Acetyl-CoA. Decanoyl-CoA + Acetyl-CoA <=> CoA + 3-Oxododecanoyl-CoA (R04742, EC 2.3.1.16). Catalysed by acetyl-CoA acyltransferase: BTQ_588.
Step 13: Decanoyl-CoA <=> trans-Dec-2-enoyl-CoA. Decanoyl-CoA + FAD <=> trans-Dec-2-enoyl-CoA + FADH2 (R04754, EC 1.3.8.7). Catalysed by acyl-CoA dehydrogenase: BTQ_1107, BTQ_1558, BTQ_3586, BTQ_3600, BTQ_3813, BTQ_553.
Step 14: trans-Dec-2-enoyl-CoA <=> (S)-Hydroxydecanoyl-CoA. (S)-Hydroxydecanoyl-CoA <=> trans-Dec-2-enoyl-CoA + H2O (R04744, EC 4.2.1.17). Catalysed by enoyl-CoA hydratase: BTQ_2834; 3-hydroxyacyl-CoA dehydrogenase / enoyl-CoA hydratase / 3-hydroxybutyryl-CoA epimerase: BTQ_81.
Step 15: (S)-Hydroxydecanoyl-CoA <=> 3-Oxodecanoyl-CoA. (S)-Hydroxydecanoyl-CoA + NAD+ <=> 3-Oxodecanoyl-CoA + NADH + H+ (R04743, EC 1.1.1.35). Catalysed by 3-hydroxyacyl-CoA dehydrogenase: BTQ_1773, BTQ_414, BTQ_587.
Step 16: 3-Oxodecanoyl-CoA <=> Octanoyl-CoA + Acetyl-CoA. Octanoyl-CoA + Acetyl-CoA <=> CoA + 3-Oxodecanoyl-CoA (R03778, EC 2.3.1.16). Catalysed by acetyl-CoA acyltransferase: BTQ_588.
Step 17: Octanoyl-CoA <=> trans-Oct-2-enoyl-CoA. Octanoyl-CoA + FAD <=> trans-Oct-2-enoyl-CoA + FADH2 (R03777, EC 1.3.8.7). Catalysed by acyl-CoA dehydrogenase: BTQ_1107, BTQ_1558, BTQ_3586, BTQ_3600, BTQ_3813, BTQ_553.
Step 18: trans-Oct-2-enoyl-CoA <=> (S)-3-Hydroxyoctanoyl-CoA. (S)-3-Hydroxyoctanoyl-CoA <=> trans-Oct-2-enoyl-CoA + H2O (R04746, EC 4.2.1.17). Catalysed by enoyl-CoA hydratase: BTQ_2834; 3-hydroxyacyl-CoA dehydrogenase / enoyl-CoA hydratase / 3-hydroxybutyryl-CoA epimerase: BTQ_81.
Step 19: (S)-3-Hydroxyoctanoyl-CoA <=> 3-Oxooctanoyl-CoA. (S)-3-Hydroxyoctanoyl-CoA + NAD+ <=> 3-Oxooctanoyl-CoA + NADH + H+ (R04745, EC 1.1.1.35). Catalysed by 3-hydroxyacyl-CoA dehydrogenase / enoyl-CoA hydratase / 3-hydroxybutyryl-CoA epimerase: BTQ_81; 3-hydroxyacyl-CoA dehydrogenase: BTQ_1773, BTQ_414, BTQ_587.
Step 20: 3-Oxooctanoyl-CoA <=> Hexanoyl-CoA + Acetyl-CoA. Hexanoyl-CoA + Acetyl-CoA <=> CoA + 3-Oxooctanoyl-CoA (R04747, EC 2.3.1.16). Catalysed by acetyl-CoA acyltransferase: BTQ_588.
Step 21: Hexanoyl-CoA <=> trans-Hex-2-enoyl-CoA. Hexanoyl-CoA + FAD <=> trans-Hex-2-enoyl-CoA + FADH2 (R04751, EC 1.3.8.7). Catalysed by acyl-CoA dehydrogenase: BTQ_1107, BTQ_1558, BTQ_3586, BTQ_3600, BTQ_3813, BTQ_553.
Step 22: trans-Hex-2-enoyl-CoA <=> (S)-Hydroxyhexanoyl-CoA. (S)-Hydroxyhexanoyl-CoA <=> trans-Hex-2-enoyl-CoA + H2O (R04749, EC 4.2.1.17). Catalysed by enoyl-CoA hydratase: BTQ_2834; 3-hydroxyacyl-CoA dehydrogenase / enoyl-CoA hydratase / 3-hydroxybutyryl-CoA epimerase: BTQ_81.
Step 23: (S)-Hydroxyhexanoyl-CoA <=> 3-Oxohexanoyl-CoA. (S)-Hydroxyhexanoyl-CoA + NAD+ <=> 3-Oxohexanoyl-CoA + NADH + H+ (R04748, EC 1.1.1.35). Catalysed by 3-hydroxyacyl-CoA dehydrogenase / enoyl-CoA hydratase / 3-hydroxybutyryl-CoA epimerase: BTQ_81; 3-hydroxyacyl-CoA dehydrogenase: BTQ_1773, BTQ_414, BTQ_587.
Step 24: 3-Oxohexanoyl-CoA <=> Butanoyl-CoA + Acetyl-CoA. Acetyl-CoA + Butanoyl-CoA <=> CoA + 3-Oxohexanoyl-CoA (R01177, EC 2.3.1.16, 2.3.1.9). Catalysed by acetyl-CoA C-acetyltransferase: BTQ_1658, BTQ_1663, BTQ_1771, BTQ_366, BTQ_80; acetyl-CoA acyltransferase: BTQ_588.
Step 25: Butanoyl-CoA <=> Crotonoyl-CoA. Butanoyl-CoA + FAD <=> FADH2 + Crotonoyl-CoA (R01175, EC 1.3.8.7). Catalysed by acyl-CoA dehydrogenase: BTQ_1107, BTQ_1558, BTQ_3586, BTQ_3600, BTQ_3813, BTQ_553.
Step 26: Crotonoyl-CoA <=> (S)-3-Hydroxybutanoyl-CoA. (S)-3-Hydroxybutanoyl-CoA <=> Crotonoyl-CoA + H2O (R03026, EC 4.2.1.17). Catalysed by enoyl-CoA hydratase: BTQ_2834; 3-hydroxyacyl-CoA dehydrogenase / enoyl-CoA hydratase / 3-hydroxybutyryl-CoA epimerase: BTQ_81.
Step 27: (S)-3-Hydroxybutanoyl-CoA <=> Acetoacetyl-CoA. (S)-3-Hydroxybutanoyl-CoA + NAD+ <=> Acetoacetyl-CoA + NADH + H+ (R01975, EC 1.1.1.35). Catalysed by 3-hydroxyacyl-CoA dehydrogenase / enoyl-CoA hydratase / 3-hydroxybutyryl-CoA epimerase: BTQ_81; 3-hydroxyacyl-CoA dehydrogenase: BTQ_1773, BTQ_414, BTQ_587.
Step 28: Acetoacetyl-CoA <=> Acetyl-CoA. 2 Acetyl-CoA <=> CoA + Acetoacetyl-CoA (R00238, EC 2.3.1.16, 2.3.1.9). Catalysed by acetyl-CoA C-acetyltransferase: BTQ_1658, BTQ_1663, BTQ_1771, BTQ_366, BTQ_80; acetyl-CoA acyltransferase: BTQ_588.

## Tetrahydrofolate biosynthesis, GTP => THF (module M00126, complete in this genome)
Step 1: GTP <=> Formamidopyrimidine nucleoside triphosphate. GTP + H2O <=> Formamidopyrimidine nucleoside triphosphate (R00428, EC 3.5.4.16). Catalysed by GTP cyclohydrolase IA: folE (BTQ_3332); GTP cyclohydrolase IB: folE2 (BTQ_3908).
Step 2: Formamidopyrimidine nucleoside triphosphate <=> 2,5-Diaminopyrimidine nucleoside triphosphate. Formamidopyrimidine nucleoside triphosphate + H2O <=> 2,5-Diaminopyrimidine nucleoside triphosphate + Formate (R05046, EC 3.5.4.16). Catalysed by GTP cyclohydrolase IA: folE; GTP cyclohydrolase IB: folE2.
Step 3: 2,5-Diaminopyrimidine nucleoside triphosphate <=> 2,5-Diamino-6-(5'-triphosphoryl-3',4'-trihydroxy-2'-oxopentyl)-amino-4-oxopyrimidine (R05048, EC 3.5.4.16). Catalysed by GTP cyclohydrolase IA: folE; GTP cyclohydrolase IB: folE2.
Step 4: 2,5-Diamino-6-(5'-triphosphoryl-3',4'-trihydroxy-2'-oxopentyl)-amino-4-oxopyrimidine <=> 7,8-Dihydroneopterin 3'-triphosphate. 7,8-Dihydroneopterin 3'-triphosphate + H2O <=> 2,5-Diamino-6-(5'-triphosphoryl-3',4'-trihydroxy-2'-oxopentyl)-amino-4-oxopyrimidine (R04639, EC 3.5.4.16). Catalysed by GTP cyclohydrolase IA: folE; GTP cyclohydrolase IB: folE2.
Step 5: 7,8-Dihydroneopterin 3'-triphosphate <=> Dihydroneopterin phosphate. 7,8-Dihydroneopterin 3'-triphosphate + H2O <=> Dihydroneopterin phosphate + Diphosphate (R04638, EC 3.6.1.67). Catalysed by dihydroneopterin triphosphate diphosphatase: BTQ_583.
Step 6: Dihydroneopterin phosphate <=> 7,8-Dihydroneopterin. Reaction R04621. No gene is listed for this step.
Alternative to steps 5-6: 7,8-Dihydroneopterin 3'-triphosphate <=> 7,8-Dihydroneopterin. 7,8-Dihydroneopterin 3'-triphosphate + 3 H2O <=> 7,8-Dihydroneopterin + 3 Orthophosphate (R04620, EC 3.1.3.1). Catalysed by alkaline phosphatase: BTQ_354, BTQ_355.
Step 7: 7,8-Dihydroneopterin <=> 6-(Hydroxymethyl)-7,8-dihydropterin. 7,8-Dihydroneopterin <=> Glycolaldehyde + 6-(Hydroxymethyl)-7,8-dihydropterin (R03504, EC 4.1.2.25). Catalysed by 7,8-dihydroneopterin aldolase/epimerase/oxygenase: BTQ_316, BTQ_4294.
Step 8: 6-(Hydroxymethyl)-7,8-dihydropterin <=> 6-Hydroxymethyl-7,8-dihydropterin diphosphate. ATP + 6-(Hydroxymethyl)-7,8-dihydropterin <=> AMP + 6-Hydroxymethyl-7,8-dihydropterin diphosphate (R03503, EC 2.7.6.3). Catalysed by 2-amino-4-hydroxy-6-hydroxymethyldihydropteridine diphosphokinase: folK (BTQ_2621).
Step 9: From the product of step 7: 6-(Hydroxymethyl)-7,8-dihydropterin <=> Dihydropteroate. 6-(Hydroxymethyl)-7,8-dihydropterin + 4-Aminobenzoate <=> Dihydropteroate + H2O (R03066, EC 2.5.1.15). Catalysed by dihydropteroate synthase: folP (BTQ_1244).
Step 10: From the product of step 8: 6-Hydroxymethyl-7,8-dihydropterin diphosphate <=> Dihydropteroate. 6-Hydroxymethyl-7,8-dihydropterin diphosphate + 4-Aminobenzoate <=> Diphosphate + Dihydropteroate (R03067, EC 2.5.1.15). Catalysed by dihydropteroate synthase: folP.
Step 11: Dihydropteroate <=> Dihydrofolate. ATP + Dihydropteroate + L-Glutamate <=> ADP + Orthophosphate + Dihydrofolate (R02237, EC 6.3.2.12, 6.3.2.17). Catalysed by dihydrofolate synthase / folylpolyglutamate synthase: folC (BTQ_3975).
Step 12: Dihydrofolate <=> Tetrahydrofolate. Tetrahydrofolate + NAD+ <=> Dihydrofolate + NADH + H+ (R00936, EC 1.5.1.3). Catalysed by dihydrofolate reductase: BTQ_2245. Alternatively: Tetrahydrofolate + NADP+ <=> Dihydrofolate + NADPH + H+ (R00939, EC 1.5.1.3). Catalysed by dihydrofolate reductase: BTQ_2245.

## Citrate cycle (TCA cycle, Krebs cycle) (module M00009, complete in this genome)
Step 1: Acetyl-CoA + Oxaloacetate <=> Citrate. Citrate + CoA <=> Acetyl-CoA + H2O + Oxaloacetate (R00351, EC 2.3.3.1, 2.3.3.5). Catalysed by citrate synthase: gltA (BTQ_3957), BTQ_772; 2-methylcitrate synthase: BTQ_5474.
Step 2: Citrate <=> Isocitrate. Citrate <=> cis-Aconitate + H2O (R01325, EC 4.2.1.3). Catalysed by aconitate hydratase: acnA (BTQ_3946). Then: Isocitrate <=> cis-Aconitate + H2O (R01900, EC 4.2.1.3). Catalysed by aconitate hydratase: acnA. Alternatively: Citrate <=> Isocitrate (R01324, EC 4.2.1.3). Catalysed by aconitate hydratase: acnA.
Step 3: Isocitrate <=> 2-Oxoglutarate. Isocitrate + NADP+ <=> Oxalosuccinate + NADPH + H+ (R01899, EC 1.1.1.42). Catalysed by isocitrate dehydrogenase: icd (BTQ_779). Then: Oxalosuccinate <=> 2-Oxoglutarate + CO2 (R00268, EC 1.1.1.42). Catalysed by isocitrate dehydrogenase: icd. Alternatively: Isocitrate + NADP+ <=> 2-Oxoglutarate + CO2 + NADPH + H+ (R00267, EC 1.1.1.42). Catalysed by isocitrate dehydrogenase: icd.
Step 4: 2-Oxoglutarate + Enzyme N6-(lipoyl)lysine => [Dihydrolipoyllysine-residue succinyltransferase] S-succinyldihydrolipoyllysine. 2-Oxoglutarate + Thiamin diphosphate <=> 3-Carboxy-1-hydroxypropyl-ThPP + CO2 (R00621, EC 1.2.4.2). Catalysed by 2-oxoglutarate dehydrogenase E1 component: sucA (BTQ_1466). Then: 3-Carboxy-1-hydroxypropyl-ThPP + Enzyme N6-(lipoyl)lysine <=> [Dihydrolipoyllysine-residue succinyltransferase] S-succinyldihydrolipoyllysine + Thiamin diphosphate (R03316, EC 1.2.4.2). Catalysed by 2-oxoglutarate dehydrogenase E1 component: sucA. Alternatively: 2-Oxoglutarate + Enzyme N6-(lipoyl)lysine <=> [Dihydrolipoyllysine-residue succinyltransferase] S-succinyldihydrolipoyllysine + CO2 (R01700, EC 1.2.4.2). Catalysed by 2-oxoglutarate dehydrogenase E1 component: sucA.
Step 5: [Dihydrolipoyllysine-residue succinyltransferase] S-succinyldihydrolipoyllysine => Succinyl-CoA + Enzyme N6-(dihydrolipoyl)lysine. Succinyl-CoA + Enzyme N6-(dihydrolipoyl)lysine <=> CoA + [Dihydrolipoyllysine-residue succinyltransferase] S-succinyldihydrolipoyllysine (R02570, EC 2.3.1.61). Catalysed by 2-oxoglutarate dehydrogenase E2 component (dihydrolipoamide succinyltransferase): sucB (BTQ_1467).
Step 6: Enzyme N6-(dihydrolipoyl)lysine <=> Enzyme N6-(lipoyl)lysine. Enzyme N6-(dihydrolipoyl)lysine + NAD+ <=> Enzyme N6-(lipoyl)lysine + NADH + H+ (R07618, EC 1.8.1.4). Catalysed by dihydrolipoyl dehydrogenase: lpdA (BTQ_1468), lpdA (BTQ_2048), lpdA (BTQ_5588).
Step 7: Succinyl-CoA <=> Succinate. ATP + Succinate + CoA <=> ADP + Orthophosphate + Succinyl-CoA (R00405, EC 6.2.1.5). Catalysed by succinyl-CoA synthetase alpha subunit: sucD (BTQ_665); succinyl-CoA synthetase beta subunit: sucC (BTQ_664). Alternatively: Succinyl-CoA + Acetate <=> Acetyl-CoA + Succinate (R10343, EC 2.8.3.18). Catalysed by succinyl-CoA:acetate CoA-transferase: BTQ_5185.
Step 8: Succinate <=> Fumarate. Quinone + Succinate <=> Hydroquinone + Fumarate (R02164, EC 1.3.5.1). Catalysed by succinate dehydrogenase flavoprotein subunit: sdhA (BTQ_3954); succinate dehydrogenase iron-sulfur subunit: BTQ_3655, BTQ_3955; succinate dehydrogenase cytochrome b subunit: sdhC (BTQ_3952); succinate dehydrogenase membrane anchor subunit: sdhD (BTQ_3953).
Step 9: Fumarate <=> (S)-Malate. (S)-Malate <=> Fumarate + H2O (R01082, EC 4.2.1.2). Catalysed by fumarate hydratase, class I: BTQ_5298; fumarate hydratase, class II: fumC (BTQ_2236).
Step 10: (S)-Malate <=> Oxaloacetate. (S)-Malate + NAD+ <=> Oxaloacetate + NADH + H+ (R00342, EC 1.1.1.37). Catalysed by malate dehydrogenase: mdh (BTQ_3950), mdh (BTQ_4904).

## De novo purine biosynthesis, PRPP + glutamine => IMP (module M00048, complete in this genome)
Step 1: 5-Phospho-alpha-D-ribose 1-diphosphate + L-Glutamine <=> 5-Phosphoribosylamine. 5-Phosphoribosylamine + Diphosphate + L-Glutamate <=> L-Glutamine + 5-Phospho-alpha-D-ribose 1-diphosphate + H2O (R01072, EC 2.4.2.14). Catalysed by amidophosphoribosyltransferase: purF (BTQ_3978).
Step 2: 5-Phosphoribosylamine <=> 5'-Phosphoribosylglycinamide. ATP + 5-Phosphoribosylamine + Glycine <=> ADP + Orthophosphate + 5'-Phosphoribosylglycinamide (R04144, EC 6.3.4.13). Catalysed by phosphoribosylamine---glycine ligase: purD (BTQ_1036).
Step 3: 5'-Phosphoribosylglycinamide <=> 5'-Phosphoribosyl-N-formylglycinamide. 10-Formyltetrahydrofolate + 5'-Phosphoribosylglycinamide <=> Tetrahydrofolate + 5'-Phosphoribosyl-N-formylglycinamide (R04325, EC 2.1.2.2). Catalysed by phosphoribosylglycinamide formyltransferase 1: purN (BTQ_792). Alternatively: Formate + ATP + 5'-Phosphoribosylglycinamide <=> ADP + Orthophosphate + 5'-Phosphoribosyl-N-formylglycinamide (R06974, EC 6.3.1.21). Catalysed by phosphoribosylglycinamide formyltransferase 2: purT (BTQ_1000).
Step 4: 5'-Phosphoribosyl-N-formylglycinamide <=> 2-(Formamido)-N1-(5'-phosphoribosyl)acetamidine. ATP + 5'-Phosphoribosyl-N-formylglycinamide + L-Glutamine + H2O <=> ADP + Orthophosphate + 2-(Formamido)-N1-(5'-phosphoribosyl)acetamidine + L-Glutamate (R04463, EC 6.3.5.3). Catalysed by phosphoribosylformylglycinamidine synthase: purL (BTQ_1780).
Step 5: 2-(Formamido)-N1-(5'-phosphoribosyl)acetamidine <=> Aminoimidazole ribotide. ATP + 2-(Formamido)-N1-(5'-phosphoribosyl)acetamidine <=> ADP + Orthophosphate + Aminoimidazole ribotide (R04208, EC 6.3.3.1). Catalysed by phosphoribosylformylglycinamidine cyclo-ligase: purM (BTQ_2617).
Step 6: Aminoimidazole ribotide <=> 5-Carboxyamino-1-(5-phospho-D-ribosyl)imidazole. ATP + Aminoimidazole ribotide + HCO3- <=> ADP + Orthophosphate + 5-Carboxyamino-1-(5-phospho-D-ribosyl)imidazole (R07404, EC 6.3.4.18). Catalysed by 5-(carboxyamino)imidazole ribonucleotide synthase: purK (BTQ_686).
Step 7: 5-Carboxyamino-1-(5-phospho-D-ribosyl)imidazole <=> 1-(5-Phospho-D-ribosyl)-5-amino-4-imidazolecarboxylate (R07405, EC 5.4.99.18). Catalysed by 5-(carboxyamino)imidazole ribonucleotide mutase: purE (BTQ_685).
Step 8: 1-(5-Phospho-D-ribosyl)-5-amino-4-imidazolecarboxylate <=> 1-(5'-Phosphoribosyl)-5-amino-4-(N-succinocarboxamide)-imidazole. ATP + 1-(5-Phospho-D-ribosyl)-5-amino-4-imidazolecarboxylate + L-Aspartate <=> ADP + Orthophosphate + 1-(5'-Phosphoribosyl)-5-amino-4-(N-succinocarboxamide)-imidazole (R04591, EC 6.3.2.6). Catalysed by phosphoribosylaminoimidazole-succinocarboxamide synthase: purC (BTQ_684).
Step 9: 1-(5'-Phosphoribosyl)-5-amino-4-(N-succinocarboxamide)-imidazole <=> 1-(5'-Phosphoribosyl)-5-amino-4-imidazolecarboxamide. 1-(5'-Phosphoribosyl)-5-amino-4-(N-succinocarboxamide)-imidazole <=> Fumarate + 1-(5'-Phosphoribosyl)-5-amino-4-imidazolecarboxamide (R04559, EC 4.3.2.2). Catalysed by adenylosuccinate lyase: purB (BTQ_2710).
Step 10: 1-(5'-Phosphoribosyl)-5-amino-4-imidazolecarboxamide <=> 1-(5'-Phosphoribosyl)-5-formamido-4-imidazolecarboxamide. 10-Formyltetrahydrofolate + 1-(5'-Phosphoribosyl)-5-amino-4-imidazolecarboxamide <=> Tetrahydrofolate + 1-(5'-Phosphoribosyl)-5-formamido-4-imidazolecarboxamide (R04560, EC 2.1.2.3). Catalysed by phosphoribosylaminoimidazolecarboxamide formyltransferase / IMP cyclohydrolase: purH (BTQ_2682).
Step 11: 1-(5'-Phosphoribosyl)-5-formamido-4-imidazolecarboxamide <=> IMP. IMP + H2O <=> 1-(5'-Phosphoribosyl)-5-formamido-4-imidazolecarboxamide (R01127, EC 3.5.4.10). Catalysed by phosphoribosylaminoimidazolecarboxamide formyltransferase / IMP cyclohydrolase: purH.
